poly(glycerol phosphate) wall teichoic acid biosynthesis in an organism or community that the file does not name
Subsystem of filtered-Reactions.tbl (DriesClose/Validation-PaRMMoSaHN), a genome-scale metabolic model of an organism or community that the file does not name. It holds 4 reactions and 12 genes.

- H2O + ATP -> H+ + ADP + Phosphate in the cytosol. ATP phosphohydrolase (protein-secreting) (EC 7.1.2.2, 3.6.3.14), encoded by ((NOEMGP_14050 or NOEMGP_15090 or NOEMGP_17250) and NOEMGP_17260) or NOEMGP_01070 or NOEMGP_04940 or NOEMGP_05380 or NOEMGP_08180 or NOEMGP_16525 or NOEMGP_16685 or NOEMGP_21585.
- H2O + UDP-N-acetylglucosamine -> UDP + N-Acetyl-D-mannosamine in the cytosol. UDP-N-acetyl-D-glucosamine 2-epimerase (EC 5.1.3.14), encoded by NOEMGP_17140.
- UDP-N-acetylglucosamine <-> UDP-N-acetyl-D-mannosamine in the cytosol. UDP-N-acetyl-D-glucosamine 2-epimerase (EC 5.1.3.14), encoded by NOEMGP_17140.
- H2O + UDP-N-acetyl-D-mannosamine -> UDP + N-Acetyl-D-mannosamine in the cytosol. N-acetyl-D-mannosamine N-acetylmannosaminohydrolase (EC 5.1.3.14), encoded by NOEMGP_17140.